Taurine and hypotaurine metabolism in an organism or community that the file does not name
Subsystem of unknown_taxon_SEED_model (freiburgermsu/CommScores), a genome-scale metabolic model of an organism or community that the file does not name. It holds 3 reactions and 7 genes.
The model file names no subsystems; reactions are grouped by the subsystem or pathway that their identifiers have in BiGG, VMH, KEGG or MetaCyc, so a group may be only a fragment of its pathway.

reaction | equation | compartment | EC | gene rule | PMID
ATP:acetate phosphotransferase | ATP + Acetate ⇌ ADP + Acetylphosphate | cytosol | 2.7.2.1, 2.7.2.15 | Ecoli_S20_assembly.RAST.CDS.1595 or Ecoli_S20_assembly.RAST.CDS.1595_mRNA or Ecoli_S20_assembly.RAST.CDS.2181 | -
acetyl CoA phosphate acetyltransferase | Phosphate + Acetyl-CoA ⇌ CoA + Acetylphosphate | cytosol | 2.3.1.8 | Ecoli_S20_assembly.RAST.CDS.1594 or Ecoli_S20_assembly.RAST.CDS.1762 | -
Taurine, 2-oxoglutarate:O2 oxidoreductase (sulfite-forming) | O2 + 2-Oxoglutarate + Taurine → CO2 + Succinate + Sulfite + Aminoacetaldehyde | cytosol | 1.14.11.17 | Ecoli_S20_assembly.RAST.CDS.4435 or Ecoli_S20_assembly.RAST.CDS.4435_mRNA | -

Genes: Ecoli_S20_assembly.RAST.CDS.1595, Ecoli_S20_assembly.RAST.CDS.1595_mRNA, Ecoli_S20_assembly.RAST.CDS.2181, Ecoli_S20_assembly.RAST.CDS.1594, Ecoli_S20_assembly.RAST.CDS.1762, Ecoli_S20_assembly.RAST.CDS.4435, Ecoli_S20_assembly.RAST.CDS.4435_mRNA